Glycosphingolipid biosynthesis - ganglio series in Salinispora arenicola (strain CNS-205)
Subsystem of Path2Models BMID000000140763, a genome-scale metabolic model of Salinispora arenicola (strain CNS-205). It holds 2 reactions and 1 gene.
The model assigns no subsystems; reactions are grouped by the KEGG pathway of their KEGG reaction, so a group may be only a fragment of its pathway. Arrows are two-way because the pipeline did not curate directions.

reaction | equation | compartment | EC | gene rule | PMID
(N-Acetylneuraminyl)-galactosylglucosylceramide N-acetylgalactosaminyltransferase | H(+) + UDP + beta-D-GalNAc-(1->4)-[alpha-Neu5Ac-(2->3)]-beta-D-Gal-(1->4)-beta-D-Glc-(1<->1')-Cer ⇌ UDP-N-acetyl-alpha-D-galactosamine + alpha-N-acetylneuraminyl-(2->3)-alpha-D-galactosyl-(1->4)-beta-D-glucosyl-(1<->1)-ceramide | intracellular | 2.4.1.165, 2.4.1.92 | Sare_3807 | -
N-Acetyl-D-galactosaminyl-(N-acetylneuraminyl)-D-galactosyl-D- glucosylceramide N-acetylhexosaminohydrolase | H2O + beta-D-GalNAc-(1->4)-[alpha-Neu5Ac-(2->3)]-beta-D-Gal-(1->4)-beta-D-Glc-(1<->1')-Cer ⇌ N-acetyl-D-galactosamine + alpha-N-acetylneuraminyl-(2->3)-alpha-D-galactosyl-(1->4)-beta-D-glucosyl-(1<->1)-ceramide | intracellular | 3.2.1.52 | Sare_3807 | -